One subsystem of Path2Models BMID000000142044, a genome-scale metabolic model of Ruthia magnifica subsp. Calyptogena magnifica: 19 reactions and 11 genes.
The model assigns no subsystems; reactions are grouped by the KEGG pathway of their KEGG reaction, so a group may be only a fragment of its pathway. Arrows are two-way because the pipeline did not curate directions.

reaction | equation | compartment | EC | gene rule | PMID
ATP:L-aspartate 4-phosphotransferase | ATP + L-aspartate(1-) ⇌ 4-phosphonato-L-aspartic acid(2-) + ADP | intracellular | 2.7.2.4 | Rmag_0585 | -
L-Aspartate-4-semialdehyde:NADP+ oxidoreductase (phosphorylating) | H(+) + 4-phosphonato-L-aspartic acid(2-) + NADPH ⇌ L-aspartate 4-semialdehyde + NADP(+) + phosphate | intracellular | 1.2.1.11 | Rmag_0951 | -
L-Homoserine:NAD+ oxidoreductase | H(+) + NADH(2-) + L-aspartate 4-semialdehyde ⇌ L-homoserine zwitterion + NAD(+) | intracellular | 1.1.1.3 | Rmag_0769 | -
L-homoserine:NADP+ oxidoreductase | H(+) + L-aspartate 4-semialdehyde + NADPH ⇌ L-homoserine zwitterion + NADP(+) | intracellular | 1.1.1.3 | Rmag_0769 | -
Succinyl-CoA:L-homoserine O-succinyltransferase | CoA + O-succinyl-L-homoserinate(1-) ⇌ L-homoserine zwitterion + succinyl-CoA(5-) | intracellular | 2.3.1.46 | Rmag_0018 | -
S-Adenosyl-L-homocysteine hydrolase | S-adenosyl-L-homocysteine + H2O ⇌ homocysteine zwitterion + adenosine | intracellular | 3.3.1.1 | Rmag_0739 | -
O4-succinyl-L-homoserine:hydrogen sulfide S-(3-amino-3-carboxypropyl)transferase | O-succinyl-L-homoserinate(1-) + hydrogen sulfide ⇌ homocysteine zwitterion + succinate(2-) | intracellular | 2.5.1.-, 2.5.1.48, 4.2.99.9 | Rmag_1002 | -
5-Methyltetrahydropteroyltri-L-glutamate:L-homocysteine S-methyltransferase | homocysteine zwitterion + 5-methyltetrahydropteroyltri-L-glutamate(4-) ⇌ tetrahydropteroyltri-L-glutamate(4-) + L-methionine zwitterion | intracellular | 2.1.1.14 | Rmag_0985 | -
ATP:L-methionine S-adenosyltransferase | H2O + ATP + L-methionine zwitterion ⇌ diphosphate(3-) + S-adenosyl-L-methionine + phosphate | intracellular | 2.5.1.6 | Rmag_0738 | -
S-Adenosyl-L-methionine:L-homocysteine S-methyltransferase | H(+) + S-adenosyl-L-homocysteine + L-methionine zwitterion ⇌ homocysteine zwitterion + S-adenosyl-L-methionine | intracellular | 2.1.1.-, 2.1.1.10 | Rmag_0985 | -
5-Methyltetrahydrofolate:L-homocysteine S-methyltransferase | L-methionine zwitterion + (6S)-5,6,7,8-tetrahydrofolate ⇌ homocysteine zwitterion + 5-methyltetrahydrofolate(2-) | intracellular | 2.1.1.13, 2.1.1.14 | Rmag_0985 | -
Trimethylaminoacetate:L-homosysteine S-methyltransferase | homocysteine zwitterion + betaine ⇌ N,N-dimethylglycine zwitterion + L-methionine zwitterion | intracellular | 2.1.1.5 | Rmag_0985 | -
O3-acetyl-L-serine:hydrogen-sulfide 2-amino-2-carboxyethyltransferase | acetate + L-cysteine zwitterion ⇌ O-acetyl-L-serine zwitterion + hydrogen sulfide | intracellular | 2.5.1.47, 2.5.1.49, 2.5.1.65, 4.2.99.8 | Rmag_0772 | -
acetyl-CoA:L-serine O-acetyltransferase | CoA + O-acetyl-L-serine zwitterion ⇌ acetyl-CoA(4-) + L-serine | intracellular | 2.3.1.30 | Rmag_0579 | -
O3-Acetyl-L-serine acetate-lyase (adding hydrogen sulfide) | H(+) + S-sulfo-L-cysteine + acetate ⇌ trioxidosulfanidosulfate(1-) + O-acetyl-L-serine zwitterion | intracellular | 2.5.1.47, 2.5.1.48 | Rmag_0772 | -
L-cysteate:2-oxoglutarate aminotransferase | 2-oxoglutarate + L-cysteate(1-) ⇌ 3-sulfonatopyruvate(2-) + L-glutamate | intracellular | 2.6.1.1 | Rmag_0425 | -
3-sulfino-L-alanine:2-oxoglutarate aminotransferase | 2-oxoglutarate + 3-sulfino-L-alanine ⇌ 3-sulfinyl-pyruvate + L-glutamate | intracellular | 2.6.1.-, 2.6.1.1 | Rmag_0425 | -
L-Cysteine:2-oxoglutarate aminotransferase | 2-oxoglutarate + L-cysteine zwitterion ⇌ 3-mercaptopyruvate + L-glutamate | intracellular | 2.6.1.1, 2.6.1.3 | Rmag_0425 | -
L-cysteine:2-oxoglutarate aminotransferase | 2-oxoglutarate + L-cysteine zwitterion ⇌ 3-mercaptopyruvate + glutamate(1-) | intracellular | 2.6.1.1 | Rmag_0425 | -

Subsystem: Cysteine and methionine metabolism